AGORA2 Escherichia coli P0304816 4: Inositol phosphate metabolism
Organism: Escherichia coli P0304816 4
3 reactions and 1 gene.

1. Myo-Inositol 1-Phosphatase (MI1PP), EC 3.1.3.25
   H2O + 1D-myo-inositol 1-phosphate(2-) -> myo-inositol + phosphate  (cytosol)
   Genes: ECP03048164_RS15605

2. Myo-Inositol 3-Phosphatase (MI3PP), EC 3.1.3.25
   H2O + 1D-myo-inositol 3-phosphate(2-) -> myo-inositol + phosphate  (cytosol)
   Genes: ECP03048164_RS15605

3. Myo-Inositol 4-Phosphatase (MI4PP), EC 3.1.3.25
   H2O + 1D-myo-inositol 4-phosphate(2-) -> myo-inositol + phosphate  (cytosol)
   Genes: ECP03048164_RS15605